Pathway: Monobactam biosynthesis - Pseudomonas putida H8234
KEGG pathway pput00261
Organism: Pseudomonas putida H8234 (Prokaryotes > Bacteria > other Gammaproteobacteria > Pseudomonas)
Derived from the reference map by orthology, which does not show that the pathway is active here.
Class: Metabolism > Biosynthesis of other secondary metabolites

## Reactions
  L-4-Hydroxyphenylglycine + L-Arginine + L-Serine => Nocardicin G. 5 ATP + 3 L-4-Hydroxyphenylglycine + L-Arginine + L-Serine + H2O <=> 5 AMP + 5 Diphosphate + Nocardicin G + L-4-Hydroxyphenylglycyl-L-arginine (R10880). Catalysed by MbtH protein: L483_19850.
  L-Aspartate => 4-Phospho-L-aspartate. ATP + L-Aspartate <=> ADP + 4-Phospho-L-aspartate (R00480, EC 2.7.2.4). Catalysed by aspartate kinase: L483_24440.
  Sulfate => Adenylyl sulfate. ATP + Sulfate <=> Diphosphate + Adenylyl sulfate (R00529, EC 2.7.7.4). Catalysed by bifunctional enzyme CysN/CysC: L483_27150; sulfate adenylyltransferase subunit 2: L483_27155.
  Pyruvate + L-Aspartate 4-semialdehyde => (2S,4S)-4-Hydroxy-2,3,4,5-tetrahydrodipicolinate. L-Aspartate 4-semialdehyde + Pyruvate <=> (2S,4S)-4-Hydroxy-2,3,4,5-tetrahydrodipicolinate + H2O (R10147, EC 4.3.3.7). Catalysed by 4-hydroxy-tetrahydrodipicolinate synthase: L483_07510, L483_10570, L483_25235.
  (2S,4S)-4-Hydroxy-2,3,4,5-tetrahydrodipicolinate => 2,3,4,5-Tetrahydrodipicolinate. 2,3,4,5-Tetrahydrodipicolinate + NAD+ + H2O <=> (2S,4S)-4-Hydroxy-2,3,4,5-tetrahydrodipicolinate + NADH + H+ (R04198, EC 1.17.1.8). Catalysed by 4-hydroxy-tetrahydrodipicolinate reductase: L483_28195.
  (2S,4S)-4-Hydroxy-2,3,4,5-tetrahydrodipicolinate => 2,3,4,5-Tetrahydrodipicolinate. 2,3,4,5-Tetrahydrodipicolinate + NADP+ + H2O <=> (2S,4S)-4-Hydroxy-2,3,4,5-tetrahydrodipicolinate + NADPH + H+ (R04199, EC 1.17.1.8). Catalysed by 4-hydroxy-tetrahydrodipicolinate reductase: L483_28195.

## Other genes on the map
  L483_07265: aspartate-semialdehyde dehydrogenase [K00133; EC 1.2.1.11]
